One subsystem of 1338.85 (emmamglass/Bacterial_Pathogens_GENRE_Database), a genome-scale metabolic model of Streptococcus intermedius: 8 reactions and 4 genes.
The model file names no subsystems; reactions are grouped by the subsystem or pathway that their identifiers have in BiGG, VMH, KEGG or MetaCyc, so a group may be only a fragment of its pathway.
Gene identifiers with a prefix, such as scg:SCI_0987, appear to be sequence matches in KEGG and can belong to other species.

reaction | equation | compartment | EC | gene rule | PMID
HISTIDPHOS-RXN | L-histidinol-phosphate + H2O => Phosphate + L-Histidinol | cytosol | 3.1.3.15 | scg:SCI_0987 or sie:SCIM_0810 or smut:SMUGS5_06635 | -
Histidinol dehydrogenase | L-Histidinol + NAD <=> NADH + H+ + L-Histidinal | cytosol | 1.1.1.23 | bcv:Bcav_2396 | -
Histidinal dehydrogenase | L-Histidinal + H2O + NAD <=> L-Histidine + NADH + 2 H+ | cytosol | 1.1.1.23 | bcv:Bcav_2396 | -
L-Histidine Carboxy-Lyase (Histamine-Forming) | H+ + L-Histidine => Histamine + CO2 | cytosol | 4.1.1.22, 4.1.1.28 | - | -
Phosphoribosyladenosine Triphosphate:Pyrophosphate Phosphoribosyltransferase | ATP + PRPP => Phosphoribosyl-ATP + PPi + H+ | cytosol | 2.4.2.17 | - | -
Phosphoribosyl-ATP pyrophosphohydrolase | H2O + Phosphoribosyl-ATP => Phosphoribosyl-AMP + PPi + 2 H+ | cytosol | 3.6.1.31 | - | -
1-(5-phospho-D-ribosyl)-AMP 1,6-hydrolase | H2O + Phosphoribosyl-AMP <=> phosphoribosylformiminoaicar-phosphate | cytosol | 3.5.4.19 | - | -
N-(5'-Phospho-D-Ribosylformimino)-5-Amino-1- (5''-Phospho-D-Ribosyl)-4-Imidazolecarboxamide Ketol-Isomerase | phosphoribosylformiminoaicar-phosphate <=> phosphoribulosylformimino-AICAR-phosphate | cytosol | 5.3.1.16 | - | -

Subsystem: Histidine metabolism